Lactobacillus plantarum strain D13 (Tjmoutinho/Lactobacillus): Primary bile acid biosynthesis
Organism: Lactiplantibacillus plantarum
6 reactions and 5 genes.
The model file names no subsystems; reactions are grouped by the subsystem or pathway that their identifiers have in BiGG, VMH, KEGG or MetaCyc, so a group may be only a fragment of its pathway.

1. chenodeoxycholoyltaurine amidohydrolase, EC 3.5.1.24, 3.5.1.74
   H2O + Taurochenodeoxycholate <=> Taurine + Chenodiol  (cytosol)
   Genes: 1590_._594_._peg_._2516

2. Taurocholate amidohydrolase, EC 3.5.1.24
   H2O + Taurocholate <=> Taurine + Cholate  (cytosol)
   Genes: 1590_._594_._peg_._2516

3. Glycocholate amidohydrolase, EC 3.5.1.24
   H2O + Glycocholate <=> Glycine + Cholate  (cytosol)
   Genes: 1590_._594_._peg_._2516

4. Glycochenodeoxycholate amidohydrolase, EC 3.5.1.24
   H2O + Glycochenodeoxycholate <=> Glycine + Chenodiol  (cytosol)
   Genes: 1590_._594_._peg_._2516

5. 3alpha,7alpha,12alpha-trihydroxy-5beta-cholanoyl-CoA:propanoyl-CoA C-acyltransferase, EC 2.3.1.176
   Propionyl-CoA + Choloyl-CoA <=> CoA + 3alpha,7alpha,12alpha-Trihydroxy-5beta-24-oxocholestanoyl-CoA  (cytosol)
   Genes: 1590_._594_._peg_._1459 or 1590_._594_._peg_._188 or 1590_._594_._peg_._2192 or 1590_._594_._peg_._2409

6. Propanoyl-CoA:acetyl-CoA C-acyltransferase, EC 2.3.1.176
   Propionyl-CoA + Chenodeoxycholoyl-CoA <=> CoA + 3alpha,7alpha-Dihydroxy-5beta-24-oxocholestanoyl-CoA  (cytosol)
   Genes: 1590_._594_._peg_._1459 or 1590_._594_._peg_._188 or 1590_._594_._peg_._2192 or 1590_._594_._peg_._2409

Genes: 1590_._594_._peg_._2516, 1590_._594_._peg_._1459, 1590_._594_._peg_._188, 1590_._594_._peg_._2192, 1590_._594_._peg_._2409